Pathway: Taurine and hypotaurine metabolism - Streptococcus salivarius JIM8777
KEGG pathway stj00430
Organism: Streptococcus salivarius JIM8777 (Prokaryotes > Bacteria > Bacilli > Streptococcus)
Derived from the reference map by orthology, which does not show that the pathway is active here.
Only part of this genome's gene assignments is listed here.
Class: Metabolism > Metabolism of other amino acids

Phosphate acetyltransferase-acetate kinase pathway, acetyl-CoA => acetate (module M00579, complete in this genome)
Step 1: Acetyl-CoA <=> Acetyl phosphate. Acetyl-CoA + Orthophosphate <=> CoA + Acetyl phosphate (R00230, EC 2.3.1.8). Catalysed by phosphate acetyltransferase: pta (SALIVA_1519).
Step 2: Acetyl phosphate <=> Acetate. ATP + Acetate <=> ADP + Acetyl phosphate (R00315, EC 2.7.2.1). Catalysed by acetate kinase: ackA (SALIVA_1925).

Further reactions
- L-Alanine <=> Pyruvate. L-Alanine + NAD+ + H2O <=> Pyruvate + Ammonia + NADH + H+ (R00396, EC 1.4.1.1). Catalysed by alanine dehydrogenase: ald (SALIVA_0560).

Modules complete in this genome
- Phosphate acetyltransferase-acetate kinase pathway, acetyl-CoA => acetate (M00579)
